Bacillus_thermoamylovorans (opencobra/cobratoolbox): Cholesterol metabolism
Organism: Caldibacillus thermoamylovorans
5 reactions and 7 genes.

- Dimethylallyl diphosphate + Isopentenyl diphosphate → Diphosphate + Geranyl diphosphate in the cytosol. dimethylallyltranstransferase (EC 2.5.1.1), encoded by unknown genes and g.239847.CDS.2112 and unknown gene.
- Isopentenyl diphosphate + Geranyl diphosphate → Diphosphate + Farnesyl diphosphate in the cytosol. geranyltranstransferase (EC 2.5.1.10), encoded by unknown genes and g.239847.CDS.2112.
- Isopentenyl diphosphate + Farnesyl diphosphate → Diphosphate + 2-trans,6-trans,10-trans-geranylgeranyl diphosphate(3-) in the cytosol. farnesyltranstransferase (EC 2.5.1.29), encoded by (g.239847.CDS.2093 or g.239847.CDS.1221) or (g.239847.CDS.2869 or g.239847.CDS.1900).
- Isopentenyl diphosphate + Farnesyl diphosphate → Diphosphate + trans,trans,cis-Geranylgeranyl diphosphate in the cytosol. farnesyltranstransferase (trans,trans,cis-geranylgeranyl diphosphate-generating) (EC 2.5.1.-), encoded by g.239847.CDS.1904.
- lanosterol → (S)-2,3-epoxysqualene in the cytosol. (S)-2,3-epoxysqualene synthase, encoded by g.239847.CDS.3162.